One subsystem of Leptospira interrogans serovar Copenhageni str. Fiocruz L1-130 (ModelSEED/ProjectNotebooks), a genome-scale metabolic model of Leptospira interrogans serovar Copenhageni: 9 reactions and 7 genes.
The model file names no subsystems; reactions are grouped by the subsystem or pathway that their identifiers have in BiGG, VMH, KEGG or MetaCyc, so a group may be only a fragment of its pathway.

- GTP + 3 H2O → 2,5-Diamino-6-(5'-phosphoribosylamino)-4-pyrimidineone + H+ + PPi + Formate in the cytosol. GTP 7,8-8,9-dihydrolase (pyrophosphate-forming) (EC 3.5.4.25), encoded by peg_2462.
- 2,5-Diamino-6-(5'-phosphoribosylamino)-4-pyrimidineone + H+ + H2O → NH3 + 5-Amino-6--5-phosphoribosylaminouracil in the cytosol. 2,5-Diamino-6-hydroxy-4-(5-phosphoribosylamino)-pyrimidine (EC 3.5.4.26), encoded by peg_3116 and peg_2464.
- NADP + 5-Amino-6--5-phosphoribitylaminouracil ⇌ H+ + NADPH + 5-Amino-6--5-phosphoribosylaminouracil in the cytosol. 5-amino-6-(5-phosphoribitylamino)uracil:NADP+ 1'-oxidoreductase (EC 1.1.1.193), encoded by peg_3116.
- H2O + 5-Amino-6--5-phosphoribitylaminouracil → H+ + 4--1-D-Ribitylamino-5-aminouracil + Phosphate in the cytosol. pyrimidine phosphatase (EC 3.1.3.-, 3.1.3.104), encoded by GAP.
- 3-4-dihydroxy-2-butanone4-phosphate + 4--1-D-Ribitylamino-5-aminouracil ⇌ H+ + 2 H2O + 6-7-Dimethyl-8--1-D-ribityllumazine + Phosphate in the cytosol. 6,7-Dimethyl-8-(1-D-ribityl)lumazine:6,7-dimethyl-8-(1-D-ribityl) (EC 2.5.1.78), encoded by peg_389.
- 2 6-7-Dimethyl-8--1-D-ribityllumazine → Riboflavin + 4--1-D-Ribitylamino-5-aminouracil in the cytosol. 6,7-Dimethyl-8-(1-D-ribityl)lumazine:6,7-dimethyl-8-(1-D-ribityl) (EC 2.5.1.9), encoded by peg_2463.
- ATP + Riboflavin ⇌ ADP + FMN in the cytosol. ATP:riboflavin 5'-phosphotransferase (EC 2.7.1.26), encoded by peg_710.
- ATP + FMN → PPi + FAD in the cytosol. ATP:FMN adenylyltransferase (EC 2.7.7.2), encoded by peg_710.
- D-Ribulose5-phosphate → H+ + Formate + 3-4-dihydroxy-2-butanone4-phosphate in the cytosol. 3,4-Dihydroxy-2-butanone 4-phosphate synthase (EC 4.1.99.12), encoded by peg_2462.

Subsystem: Riboflavin metabolism